Aminobenzoate degradation in Escherichia coli KTE63
Subsystem of AGORA2 Escherichia coli KTE63, a genome-scale metabolic model of Escherichia coli KTE63, version 2.01. It holds 4 reactions and 6 genes.

1. 4 hydroxybenzoate carboxy lyase phenol forming
   4-hydroxybenzoate + H+ <=> CO2 + Phenol  (cytosol)
   Genes: A1SY_RS21115
   MetaNetX MNXR7063

2. 4-Nitrophenyl phosphate phosphohydrolase, EC 3.1.3.1, 3.1.3.2, 3.1.3.41
   4-nitrophenyl phosphate(2-) + H2O => H+ + phosphate + 4-Hydroxynitrobenzene, p-Nitrophenol  (cytosol)
   Genes: (WP_001304842.1 or A1SY_RS17775) or WP_000114254.1
   MetaNetX MNXR6332

3. ATP:anthranilate N-adenylyltransferase
   anthranilate + ATP <=> N-Adenylylanthranilate + Diphosphate  (cytosol)
   Genes: A1SY_RS18930

4. Acylamide aminohydrolase, EC 3.5.1.4
   Benzamide + H2O => benzoate + Ammonium  (cytosol)
   Genes: A1SY_RS18290
   MetaNetX MNXR93869

Genes: A1SY_RS21115, WP_001304842.1, A1SY_RS17775, WP_000114254.1, A1SY_RS18930, A1SY_RS18290